HB (cumbof/muODE): guanosine ribonucleotides de novo biosynthesis
Organism: an organism or community that the file does not name
7 reactions and 4 genes.

1. IMP:NAD+ oxidoreductase, EC 1.1.1.205
   H2O + NAD + IMP ⇌ H+ + NADH + XMP  (cytosol)
   Genes: DS996839_1_81

2. Xanthosine-5'-phosphate:ammonia ligase (AMP-forming), EC 6.3.5.2
   ATP + NH3 + XMP → PPi + 3 H+ + AMP + GMP  (cytosol)
   Genes: DS996843_1_199

3. ATP:GMP phosphotransferase, EC 2.7.4.8
   H+ + ATP + GMP ⇌ ADP + GDP  (cytosol)
   Genes: DS996842_1_118

4. Xanthosine-5'-phosphate:L-glutamine amido-ligase (AMP-forming), EC 6.3.5.2
   H2O + ATP + L-Glutamine + XMP → PPi + 3 H+ + L-Glutamate + AMP + GMP  (cytosol)
   Genes: DS996843_1_199

5. ATP:(d)GMP phosphotransferase, EC 2.7.4.12, 2.7.4.13, 2.7.4.9
   H+ + ATP + dGMP ⇌ ADP + dGDP  (cytosol)
   Genes: DS996842_1_118 or DS996845_1_28

6. 6-thioinosine 5'-monophosphate:NAD+ oxidoreductase, EC 1.1.1.205
   H2O + NAD + 6-Thioinosine 5'-monophosphate ⇌ H+ + NADH + 6-Thioxanthine 5'-monophosphate  (cytosol)
   Genes: DS996839_1_81

7. 6-thioxanthine 5'-monophosphate:L-glutamine amido-ligase (AMP-forming), EC 6.3.5.2
   H2O + ATP + L-Glutamine + 6-Thioxanthine 5'-monophosphate → PPi + 3 H+ + L-Glutamate + AMP + 6-Thioguanosine monophosphate  (cytosol)
   Genes: DS996843_1_199